Glycolysis/gluconeogenesis in Bacillus cereus MSX A1
Subsystem of AGORA2 Bacillus cereus MSX A1, a genome-scale metabolic model of Bacillus cereus MSX A1, version 2.01. It holds 35 reactions and 66 genes.

1. 6-phospho-beta-glucosidase, EC 3.2.1.86
   H2O + Salicin 6-phosphate → 2-(Hydroxymethyl)phenol + D-Glucose 6-phosphate  (cytosol)
   Genes: II5_RS26595 or WP_000145760.1

2. alpha-D-Glucose 6-phosphate ketol-isomerase, EC 5.3.1.9
   D-Glucose 6-phosphate ⇌ beta-D-glucose 6-phosphate  (cytosol)
   Genes: II5_RS28090 or WP_000103654.1

3. beta-D-Glucose 6-phosphate ketol-isomerase, EC 5.3.1.9
   beta-D-glucose 6-phosphate ⇌ D-Fructose 6-phosphate  (cytosol)
   Genes: II5_RS28090 or WP_000103654.1

4. Phosphofructokinase, EC 2.7.1.11
   ATP + D-Fructose 6-phosphate → ADP + D-Fructose 1,6-bisphosphate + H+  (cytosol)
   Genes: 1053220.3.296_22.peg

5. Fructose-Bisphosphate Aldolase, EC 4.1.2.13
   D-Fructose 1,6-bisphosphate ⇌ Dihydroxyacetone phosphate + Glyceraldehyde 3-phosphate  (cytosol)
   Genes: 1053220.3.5225_5.peg

6. Triose-Phosphate Isomerase, EC 5.3.1.1
   Dihydroxyacetone phosphate ⇌ Glyceraldehyde 3-phosphate  (cytosol)
   Genes: 1053220.3.5463_45.peg

7. glyceraldehyde-3-phosphate dehydrogenase (NADP+) irreversible
   Glyceraldehyde 3-phosphate + H2O + NADP+ → 3-Phospho-D-glycerate + 2 H+ + NADPH  (cytosol)
   Genes: II5_RS20630

8. Phosphoglycerate Kinase, EC 2.7.2.3
   3-Phospho-D-glycerate + ATP ⇌ 3-Phospho-D-glyceroyl phosphate + ADP  (cytosol)
   Genes: 1053220.3.5462_30.peg

9. Diphosphoglyceromutase, EC 5.4.2.4
   3-Phospho-D-glyceroyl phosphate ⇌ 2,3-bisphosphonato-D-glycerate(5-) + H+  (cytosol)
   Genes: II5_RS03395

10. Glyceraldehyde-3-Phosphate Dehydrogenase, EC 1.2.1.12, 1.2.1.59
   Glyceraldehyde 3-phosphate + NAD+ + phosphate ⇌ 3-Phospho-D-glyceroyl phosphate + H+ + NADH  (cytosol)
   Genes: 1053220.3.5461_11.peg

11. D-Glyceraldehyde-3-phosphate:NADP+ oxidoreductase(phosphorylating), EC 1.2.1.13, 1.2.1.59
   Glyceraldehyde 3-phosphate + NADP+ + phosphate ⇌ 3-Phospho-D-glyceroyl phosphate + H+ + NADPH  (cytosol)
   Genes: 1053220.3.313_15.peg or 1053220.3.4228_12.peg

12. Phosphoglycerate Mutase, EC 5.4.2.1, 5.4.2.11, 5.4.2.12
   D-Glycerate 2-phosphate ⇌ 3-Phospho-D-glycerate  (cytosol)
   Genes: 1053220.3.2598_33.peg or 1053220.3.5464_34.peg

13. Fructose-Bisphosphatase, EC 3.1.3.11
   D-Fructose 1,6-bisphosphate + H2O → D-Fructose 6-phosphate + phosphate  (cytosol)
   Genes: 1053220.3.5227_10.peg or 1053220.3.5606_10.peg

14. Glucose-6-Phosphate Isomerase, EC 5.3.1.9
   D-Glucose 6-phosphate ⇌ D-Fructose 6-phosphate  (cytosol)
   Genes: 1053220.3.5677_27.peg

15. Phosphoglucomutase, EC 5.4.2.2, 5.4.2.5, 5.4.2.8
   D-Glucose 1-phosphate ⇌ D-Glucose 6-phosphate  (cytosol)
   Genes: WP_001104213.1

16. Salicin 6 phosphate glucohydrolase, EC 3.2.1.86
   H2O + Salicin 6-phosphate → 2-(Hydroxymethyl)phenol + beta-D-glucose 6-phosphate  (cytosol)
   Genes: (II5_RS26595 or WP_000145760.1) or (II5_RS26595 or WP_000145760.1)

17. Arbutin 6-phosphate glucohydrolase, EC 3.2.1.86
   Arbutin 6-phosphate + H2O → D-Glucose 6-phosphate + Hydroquinone  (cytosol)
   Genes: II5_RS26595 or WP_000145760.1

18. Arbutin 6-phosphate glucohydrolase, EC 3.2.1.86
   Arbutin 6-phosphate + H2O → beta-D-glucose 6-phosphate + Hydroquinone  (cytosol)
   Genes: (WP_000145760.1 or II5_RS26595) or (II5_RS26595 or WP_000145760.1)

19. alcohol dehydrogenase (ethanol), EC 1.1.1.1, 1.1.1.71
   Ethanol + NAD+ ⇌ Acetaldehyde + H+ + NADH  (cytosol)
   Genes: (II5_RS11690 or II5_RS28355 or WP_002162791.1 or WP_001158664.1 or WP_000645236.1 or WP_000644523.1 or II5_RS13735 or WP_000901738.1 or II5_RS02895) or (WP_000645236.1 or WP_001158664.1 or WP_002162791.1 or II5_RS13735 or WP_000901738.1 or II5_RS02895 or WP_000644523.1 or II5_RS11690 or II5_RS28355)

20. Aldehyde Dehydrogenase (Acetaldehyde, NAD), EC 1.2.1.3, 1.2.1.5
   Acetaldehyde + H2O + NAD+ → Acetate + 2 H+ + NADH  (cytosol)
   Genes: II5_RS07305 or II5_RS18425 or WP_000028385.1 or WP_000716435.1

21. Acetyl Coenzyme A Synthetase, EC 6.2.1.1
   Acetate + ATP + CoA → Acetyl-CoA + AMP + Diphosphate  (cytosol)
   Genes: II5_RS01265

22. pyruvate dehydrogenase (dihydrolipoamide) reversible, EC 2.3.1.12
   S-Acetyldihydrolipoamide + CoA ⇌ Acetyl-CoA + dihydrolipoamide  (cytosol)
   Genes: II5_RS04855 or II5_RS11080

23. pyruvate dehydrogenase (dihydrolipoamide dehydrogenase), EC 1.8.1.4
   dihydrolipoamide + NAD+ → H+ + lipoamide + NADH  (cytosol)
   Genes: II5_RS03890 or II5_RS04860 or II5_RS11085

24. aldehyde dehydrogenase D glyceraldehyde NAD
   D-Glyceraldehyde + H2O + NAD+ → D-glycerate + 2 H+ + NADH  (cytosol)
   Genes: WP_000716435.1 or WP_000028385.1 or II5_RS18425 or II5_RS07305

25. 6-phospho-beta-glucosidase, EC 3.2.1.86
   6-Phospho-beta-D-glucosyl-(1,4)-D-glucose + H2O → D-Glucose 6-phosphate + D-glucose  (cytosol)
   Genes: (II5_RS26595 or WP_000145760.1) or (II5_RS26595 or WP_000145760.1)

26. Hexokinase (D-Glucose:ATP), EC 2.7.1.1, 2.7.1.2
   ATP + D-glucose → ADP + D-Glucose 6-phosphate + H+  (cytosol)
   Genes: II5_RS03415 or WP_000391701.1

27. Enolase, EC 4.2.1.11
   D-Glycerate 2-phosphate ⇌ H2O + Phosphoenolpyruvate  (cytosol)
   Genes: 1053220.3.5465_3.peg

28. Pyruvate Kinase, EC 2.7.1.40
   ADP + H+ + Phosphoenolpyruvate → ATP + Pyruvate  (cytosol)
   Genes: 1053220.3.1702_36.peg or 1053220.3.297_36.peg

29. L-Lactate Dehydrogenase, EC 1.1.1.27
   L-lactate + NAD+ ⇌ H+ + NADH + Pyruvate  (cytosol)
   Genes: (II5_RS28290 or II5_RS15535 or II5_RS27575 or WP_000715339.1 or WP_000715322.1 or WP_000820660.1 or II5_RS00135 or WP_001038829.1) or (II5_RS27575 or II5_RS15535 or II5_RS28290 or II5_RS00135 or WP_001038829.1 or WP_000820660.1 or WP_000715322.1 or WP_000715339.1)

30. phosphoenolpyruvate synthase, EC 2.7.9.2
   ATP + H2O + Pyruvate → AMP + 2 H+ + Phosphoenolpyruvate + phosphate  (cytosol)
   Genes: WP_000094221.1 or II5_RS09520

31. fructose-1-phosphate kinase, EC 2.7.1.56
   ATP + D-Fructose 1-phosphate → ADP + D-Fructose 1,6-bisphosphate + H+  (cytosol)
   Genes: unknown gene and (II5_RS06455 or WP_000640857.1)

32. glucose-1-phosphate adenylyltransferase, EC 2.7.7.27
   ATP + D-Glucose 1-phosphate + H+ → ADP alpha-D-glucoside(2-) + Diphosphate  (cytosol)
   Genes: (WP_000057602.1 or II5_RS00150 or WP_000504159.1) and II5_RS00155

33. ATPD-glucose 6-phosphotransferase, EC 2.7.1.1
   ATP + beta D-glucose → ADP + beta-D-glucose 6-phosphate + H+  (cytosol)
   Genes: WP_000391701.1 or II5_RS03415

34. 3-Phospho-D-erythronate hydro-lyase
   3-Phospho-D-erythronate ⇌ H2O + Phosphoenol-4-deoxy-3-tetrulosonate  (cytosol)
   Genes: WP_000403312.1 or II5_RS00230

35. Phosphofructokinase, EC 2.7.1.11
   ATP + D-Tagatose 6-phosphate → ADP + H+ + D-Tagatose 1,6-biphosphate  (cytosol)
   Genes: (unknown gene and (WP_000640857.1 or II5_RS06455)) or II5_RS01580 or (II5_RS30480 or WP_000148217.1 or II5_RS30475) or WP_002084123.1

Genes: II5_RS26595, WP_000145760.1, II5_RS01265, II5_RS11690, II5_RS28355, WP_002162791.1, WP_001158664.1, WP_000645236.1, WP_000644523.1, II5_RS13735, WP_000901738.1, II5_RS02895, II5_RS07305, II5_RS18425, WP_000028385.1, WP_000716435.1, II5_RS03395, II5_RS20630, 1053220.3.5465_3.peg, 1053220.3.5225_5.peg, 1053220.3.5227_10.peg, 1053220.3.5606_10.peg, II5_RS06455, WP_000640857.1, II5_RS28090, WP_000103654.1, 1053220.3.5461_11.peg, 1053220.3.313_15.peg, 1053220.3.4228_12.peg, WP_000057602.1, II5_RS00150, WP_000504159.1, II5_RS00155, II5_RS03415, WP_000391701.1, II5_RS28290, II5_RS15535, II5_RS27575, WP_000715339.1, WP_000715322.1, WP_000820660.1, II5_RS00135, WP_001038829.1, II5_RS04855, II5_RS11080, II5_RS03890, II5_RS04860, II5_RS11085, WP_000403312.1, II5_RS00230, 1053220.3.296_22.peg, II5_RS01580, II5_RS30480, WP_000148217.1, II5_RS30475, WP_002084123.1, 1053220.3.5677_27.peg, 1053220.3.5462_30.peg, 1053220.3.2598_33.peg, 1053220.3.5464_34.peg, WP_001104213.1, WP_000094221.1, II5_RS09520, 1053220.3.1702_36.peg, 1053220.3.297_36.peg, 1053220.3.5463_45.peg